Smeli (uditakankananonononono/mega27-02-virtual-cell): Valine, leucine, and isoleucine metabolism
Organism: Sinorhizobium meliloti 1021
24 reactions and 32 genes.
The model file names no subsystems; reactions are grouped by the subsystem or pathway that their identifiers have in BiGG, VMH, KEGG or MetaCyc, so a group may be only a fragment of its pathway.

- (S)-3-Hydroxyisobutyryl-CoA + H2O -> 3-Hydroxy-2-methylpropanoate + CoA + H+ in the cytosol. 3-hydroxyisobutyryl-CoA hydrolase (EC 3.1.2.4), encoded by SM_b20752 or SMa1408. MetaNetX MNXR137943.
- 3-Hydroxy-2-methylpropanoate + NAD+ -> H+ + (S)-Methylmalonate semialdehyde + NADH in the cytosol. 3-hydroxyisobutyrate dehydrogenase (EC 1.1.1.35), encoded by SMc00274. MetaNetX MNXR100633.
- L-Alanine + (S)-Methylmalonate semialdehyde <-> L-3-Amino-isobutanoate + Pyruvate in the cytosol. L 3 aminoisobutyrate transaminase, encoded by SMc01534.
- 2-Oxobutanoate + H+ + Pyruvate -> (S)-2-Aceto-2-hydroxybutanoate + CO2 in the cytosol. 2-aceto-2-hydroxybutanoate synthase (EC 2.2.1.6), encoded by SM_b21530 or SMa0958 or SMa2211 or SMc01431 or SMc04455 or (SMc01430 and SMc01431). Rhea 27654, 27655; KEGG R08648; MetaNetX MNXR95260.
- (S)-2-Aceto-2-hydroxybutanoate + H+ + NADPH <-> (R)-2,3-Dihydroxy-3-methylpentanoate + NADP+ in the cytosol. Ketol-acid reductoisomerase (2-Acetolactate) (EC 1.1.1.86), encoded by SMc04346. Rhea 13493, 13494; MetaNetX MNXR100902.
- (R)-2,3-Dihydroxy-3-methylpentanoate -> (S)-3-Methyl-2-oxopentanoate + H2O in the cytosol. Dihydroxy-acid dehydratase (2,3-dihydroxy-3-methylpentanoate) (EC 4.2.1.9), encoded by SM_b20890 or SMa0235 or SMc04045. Rhea 27694, 27695; KEGG R05070; MetaNetX MNXR97359.
- 2-Oxoglutarate + L-Isoleucine <-> (S)-3-Methyl-2-oxopentanoate + L-Glutamate in the cytosol. Isoleucine transaminase (EC 2.6.1.42), encoded by SMc00042 or SMc02896. Rhea 24801, 24802; KEGG R02199; MetaNetX MNXR96228.
- 2-Oxoglutarate + L-Leucine <-> 4-Methyl-2-oxopentanoate + L-Glutamate in the cytosol. Leucine transaminase (EC 2.6.1.42, 2.6.1.6, 2.6.1.67), encoded by SMc00042 or SMc02896. Rhea 18321, 18322; KEGG R01090; MetaNetX MNXR96229.
- 4-Methyl-2-oxopentanoate + L-Glutamate -> 2-Oxoglutarate + L-Leucine in the cytosol. Leucine transaminase (irreversible) (EC 2.6.1.42, 2.6.1.6, 2.6.1.67), encoded by SMc00042. Rhea 18321, 18322; KEGG R01090; MetaNetX MNXR96229.
- 2-Oxoglutarate + L-Valine <-> 3-Methyl-2-oxobutanoate + L-Glutamate in the cytosol. Valine transaminase (EC 2.6.1.42, 2.6.1.6), encoded by SMc00042 or SMc02896. Rhea 24813, 24814; KEGG R01214; MetaNetX MNXR96230.
- 3-Methyl-2-oxobutanoate + Acetyl-CoA + H2O -> 3-Carboxy-3-hydroxy-4-methylpentanoate + CoA + H+ in the cytosol. 2-isopropylmalate synthase (EC 2.3.3.13), encoded by SMc02546 or SMc02717. Rhea 21524, 21525; KEGG R01213; MetaNetX MNXR100879.
- 2-Isopropylmaleate + H2O <-> 3-Carboxy-3-hydroxy-4-methylpentanoate in the cytosol. 2-isopropylmalate hydratase (EC 4.2.1.33), encoded by SMc03823 or (SMc03795 and SMc03823). Rhea 16293, 16294; KEGG R03968; MetaNetX MNXR100826.
- 3-Methyl-2-oxobutanoate + L-Alanine <-> Pyruvate + L-Valine in the cytosol. Valine-pyruvate aminotransferase (EC 2.6.1.66), encoded by SMc01340 or SMc04323. Rhea 22912, 22913; KEGG R01215; MetaNetX MNXR105217.
- H+ + 2 Pyruvate -> (S)-2-Acetolactate + CO2 in the cytosol. Acetolactate synthase (EC 2.2.1.6), encoded by SM_b21530 or SMa0958 or SMa2211 or SMc00936 or SMc01431 or SMc04455 or (SMc01430 and SMc01431). Rhea 25249, 25250; KEGG R00226; MetaNetX MNXR95271.
- (R)-2,3-Dihydroxy-3-methylbutanoate + NADP+ <-> (S)-2-Acetolactate + H+ + NADPH in the cytosol. Ketol-acid reductoisomerase (2,3-dihydroxy-3-methylbutanoate) (EC 1.1.1.383, 1.1.1.86), encoded by SMc04346. Rhea 22068, 22069; KEGG R04439; MetaNetX MNXR97523.
- 2 Isobutyryl-CoA + O2 -> 2 2-Methylprop-2-enoyl-CoA + 2 H2O in the cytosol. Acyl CoA dehydrogenase  isobutyryl CoA (EC 1.3.99.2), encoded by SMa2091 or SMc01639. MetaNetX MNXR95362.
- (R)-2,3-Dihydroxy-3-methylbutanoate -> 3-Methyl-2-oxobutanoate + H2O in the cytosol. Dihydroxy-acid dehydratase (2,3-dihydroxy-3-methylbutanoate) (EC 4.2.1.9), encoded by SM_b20890 or SMa0235 or SMc04045. Rhea 24809, 24810; KEGG R04441; MetaNetX MNXR97358.
- 3-Carboxy-2-hydroxy-4-methylpentanoate + NAD+ -> 3-Carboxy-4-methyl-2-oxopentanoate + H+ + NADH in the cytosol. 3-isopropylmalate dehydrogenase (EC 1.1.1.85), encoded by SMa1846 or SMc04405. Rhea 10892, 10893; KEGG R04426; MetaNetX MNXR100878.
- 3-Carboxy-4-methyl-2-oxopentanoate + H+ -> 4-Methyl-2-oxopentanoate + CO2 in the cytosol. 2-Oxo-4-methyl-3-carboxypentanoate decarboxylation (EC 1.1.1.85), spontaneous (no gene). Rhea 25078, 25079; KEGG R01652; MetaNetX MNXR102180.
- 3-Carboxy-2-hydroxy-4-methylpentanoate <-> 2-Isopropylmaleate + H2O in the cytosol. 3-isopropylmalate dehydratase (EC 4.2.1.33), encoded by SMc03823 or (SMc03795 and SMc03823). Rhea 10676, 10677; KEGG R04001; MetaNetX MNXR100827.
- FAD + 2-methylbutanoyl-CoA -> Trans-2-Methylbut-2-enoyl-CoA + FADH2 + 4 H+ in the cytosol. MB2CFO, encoded by SMa1400.
- 2-Methyl-3-oxopropanoate + CoA + NAD+ -> CO2 + NADH + Propanoyl-CoA in the cytosol. Methylmalonate semialdehyde dehydrogenase (EC 1.2.1.27), encoded by SM_b21539 or SMc00781. KEGG R00922; MetaNetX MNXR101662.
- L-Threonine -> 2-Oxobutanoate + Ammonium in the cytosol. L-threonine deaminase (EC 4.3.1.19), encoded by SM_b20432 or SMa1872 or SMc00936. Rhea 22108, 22109; KEGG R00996; MetaNetX MNXR104714.
- 2-Oxobutanoate + Hydroxy ethyl Thiamin diphosphate -> (S)-2-Aceto-2-hydroxybutanoate + Thiamine diphosphate in the cytosol. Isoleucine biosynthesi step i, encoded by SMc01431 or SMc04455. MetaNetX MNXR105294.

Genes: SMc01534, SM_b20752, SMa1408, SM_b21530, SMa0958, SMa2211, SMc01431, SMc04455, SMc01430, SMc00936, SMa2091, SMc01639, SM_b20890, SMa0235, SMc04045, SMc00274, SMc00042, SMc02896, SMa1846, SMc04405, SMc03823, SMc03795, SMc02546, SMc02717, SMc04346, SMa1400, SM_b21539, SMc00781, SM_b20432, SMa1872, SMc01340, SMc04323